One subsystem of AGORA2 Bacteroides thetaiotaomicron dnLKV9, a genome-scale metabolic model of Bacteroides thetaiotaomicron dnLKV9, version 2.01: 26 reactions and 33 genes.

1. UDP-apiose:apigenin 7-O-beta-D-glucoside 2-O-beta-D-apiofuranosyltransferase
   Apigenin 7-O-beta-D-glucoside + UDP-apiose <-> Apigenin 7-O-[beta-D-apiosyl-(1->2)-beta-D-glucoside] + H+ + UDP  (cytosol)
   Genes: C799_RS17745

2. arabinotriose arabinosidase, periplasmatic
   Arabinotriose + 2 H2O -> 3 L-arabinose  (periplasm)

3. Arabinan degradation, extracellular, periplasmatic
   Arabinan + 100 H2O -> 97 L-arabinose + D-Galactose + 2 D-Galacturonate + L-Rhamnose  (periplasm)

4. Arabinogalactan degradation by beta-galactosidase, endo-arabinofuranosidase and beta-glucuronidase, extracellular/periplasmatic,... <Preview truncated at 128 characters>
   Larch arabinogalactan + 659 H2O -> 92 L-arabinose + 552 D-Galactose + 15 D-glucuronate + 15 H+  (periplasm)

5. Arabinoxylan degradation, gut microbiota specific, periplasmatic
   Arabinoxylan + 53 H2O -> 18 L-arabinose + 3 D-Galactose + 3 D-glucose + 30 aldehydo-D-xylose  (periplasm)

6. ATP:L-arabinose 1-phosphotransferase
   L-arabinose + ATP <-> ADP + beta-L-Arabinose 1-phosphate  (cytosol)
   Genes: rhaB [WP_011108961.1] or C799_RS00880

7. alpha-dextrin endo-1,6-alpha-glucosidase/ pullulanase, periplasmatic
   Dextran 40, 1,6-alpha-D-Glucan + 40 H2O -> 40 Maltose  (periplasm)

8. Intracellular endofructanase
   H2O + Levanbiose -> 2 D-Fructose  (cytosol)

9. Beta-galactosidase (galactan), assumed extracellular, periplasmatic
   Galactan (ECMDB21653) + 4 H2O -> 4 D-Galactose  (periplasm)

10. Homogalacturonan degradation (citrus HG, 100 residues), periplasmatic
   100 H2O + Homogalacturonan, 100 galacturonate residues. Assumed to be methylated/ acetylated in every 5th residue. Citrus HG consists of 7... <Preview truncated at 128 characters> -> 20 Acetate + 100 D-Galacturonate + 20 methanol  (periplasm)

11. Inulin degradation, extracellular, periplasmatic
   25 H2O + Chicory inulin -> 25 D-Fructose + Kestopentaose (4 fru, 1 glc inulin-type fructo-oligosaccharide)  (periplasm)

12. Extracellular levanase, periplasmatic
   249 H2O + Levan, 1000 fructose units -> 250 Levantetraose  (periplasm)

13. Extracellular levanase, periplasmatic
   H2O + Levantetraose -> D-Fructose + Levantriose  (periplasm)

14. Extracellular levanase, periplasmatic
   H2O + Levantriose -> D-Fructose + Levanbiose  (periplasm)

15. Extracellular levanase, periplasmatic
   H2O + Levanbiose -> 2 D-Fructose  (periplasm)

16. Pectic galactan (potato) diffusion periplasmatic
   Pectic galactan (potato), gal: arab-L: rmn: galur = 78: 9: 4: 9 (www.megazyme.com). Assumed to consist of 100 sugars per macromo... <Preview truncated at 128 characters> [extracellular space] <-> Pectic galactan (potato), gal: arab-L: rmn: galur = 78: 9: 4: 9 (www.megazyme.com). Assumed to consist of 100 sugars per macromo... <Preview truncated at 128 characters> [periplasm]

17. Pectic galactan (potato) degradation, extracellular, periplasmatic
   99 H2O + Pectic galactan (potato), gal: arab-L: rmn: galur = 78: 9: 4: 9 (www.megazyme.com). Assumed to consist of 100 sugars per macromo... <Preview truncated at 128 characters> -> 2 Acetate + 9 L-arabinose + 78 D-Galactose + 9 D-Galacturonate + 2 methanol + 4 L-Rhamnose  (periplasm)

18. Pectin degradation, periplasmatic
   390 H2O + H+ + pectins -> 390 D-Galacturonate + 195 methanol  (periplasm)

19. Rhamnogalacturonan II degradation, extracellular, periplasmatic
   52 H2O + Wine rhamnogalacturonan II, MW ~ 5-10 kDa, 37% galur, 16% rmn, 3% fuc-L, 11% arab-L, 6% gal, 5% glcur, 4% 2omfuc, 3% 2omxyl, 6% ... <Preview truncated at 128 characters> -> 2 2-o-methylfucose (rare sugar in rhamnogalacturonan II) + 2 2-O-methylxylose (rare sugar in rhamnogalacturonan II) + 2 3-deoxy-d-lyxo-heptulosaric acid (rare sugar in rhamnogalacturonan II) + Aceric acid (3-C-carboxy-5-deoxy-l-xylose) (rare sugar in rhamnogalacturonan II) + 3 D-Apiose (rare sugar in rhamnogalacturonan II) + 6 L-arabinose + 2 L-fucose + 3 D-Galactose + 19 D-Galacturonate + 3 D-glucuronate + 2 3-Deoxy-D-manno-2-octulosonate + 8 L-Rhamnose  (periplasm)

20. Rhamnogalacturonan I degradation, extracellular, periplasmatic
   979 H2O + Potato rhamnogalacturonan I, MW assumed ~200000, 62 galur, 20 rmn, 12 gal, 3 arab-L, 1 xyl-D (www.megazyme.com, PMID: 16661590) -> 30 L-arabinose + 120 D-Galactose + 620 D-Galacturonate + 200 L-Rhamnose + 10 aldehydo-D-xylose  (periplasm)

21. a-galactosidase (stachyose), EC 3.2.1.22
   H2O + Stachyose <-> D-Galactose + Raffinose  (cytosol)
   Genes: WP_016269116.1 or C799_RS06495 or C799_RS07095 or WP_016268060.1 or WP_016268937.1 or C799_RS07770 or WP_016269149.1 or C799_RS06505 or C799_RS06750 or WP_016269151.1 or WP_008765209.1 or C799_RS05140 or WP_032813629.1 or C799_RS13995

22. Raffinose galactohydrolase, EC 3.2.1.22
   H2O + Raffinose -> D-Galactose + Sucrose  (cytosol)
   Genes: WP_016268937.1 or WP_016269149.1 or C799_RS06505 or C799_RS07770 or C799_RS06750 or WP_008765209.1 or WP_016269151.1 or C799_RS05140 or C799_RS13995 or WP_032813629.1 or WP_016269116.1 or C799_RS06495 or C799_RS07095 or WP_016268060.1

23. sucrose hydrolyzing enzyme, EC 3.2.1.26
   H2O + Sucrose -> D-Fructose + D-glucose  (cytosol)
   Genes: (C799_RS03500 or C799_RS10390 or WP_032813443.1 or WP_008760956.1 or WP_032814629.1 or C799_RS00820) or (WP_016266906.1 or C799_RS13630 or WP_016269770.1 or C799_RS22770 or C799_RS07225 or WP_032814131.1 or WP_032813438.1 or C799_RS03945 or C799_RS01345)

24. raffinose hydrolyzing enzyme, EC 3.2.1.26
   H2O + Raffinose -> D-Fructose + Melibiose  (cytosol)
   Genes: C799_RS09775

25. a-galactosidase (melibiose), EC 3.2.1.22
   H2O + Melibiose -> D-Galactose + D-glucose  (cytosol)
   Genes: C799_RS06495 or WP_016268060.1 or C799_RS07095 or WP_016269116.1 or WP_016269151.1 or WP_008765209.1 or C799_RS05140 or WP_032813629.1 or C799_RS13995 or WP_016268937.1 or C799_RS07770 or WP_016269149.1 or C799_RS06505 or C799_RS06750

26. Xylotetraose degradation
   4 H2O + Xylooligosaccharide, xylotetraose -> 4 aldehydo-D-xylose  (cytosol)

Genes: C799_RS17745, rhaB, C799_RS00880, C799_RS06495, WP_016268060.1, C799_RS07095, WP_016269116.1, WP_016269151.1, WP_008765209.1, C799_RS05140, WP_032813629.1, C799_RS13995, WP_016268937.1, C799_RS07770, WP_016269149.1, C799_RS06505, C799_RS06750, C799_RS09775, C799_RS03500, C799_RS10390, WP_032813443.1, WP_008760956.1, WP_032814629.1, C799_RS00820, WP_016266906.1, C799_RS13630, WP_016269770.1, C799_RS22770, C799_RS07225, WP_032814131.1, WP_032813438.1, C799_RS03945, C799_RS01345

Subsystem: Plant polysaccharide degradation